De Novo Triacylglycerol Biosynthesis TG(18:0/18:4(6Z,9Z,12Z,15Z)/24:0) (SMP0018746, PW019621)

Organism: Homo sapiens
Category: Metabolic

Summary
A triglyceride (TG, triacylglycerol, TAG, or triacylglyceride) is an ester derived from glycerol and three fatty acids. Triglycerides are the main constituents of body fat in humans and other animals, as well as vegetable fat. They are also present in the blood to enable the bidirectional transference of adipose fat and blood glucose from the liver, and are a major component of human skin oils. (Wikipedia) De novo biosynthesis of triglycerides is also known as the phosphatidic acid pathway, and it is mainly associated with the liver and adipose tissue. All membrane-localized enzymes are coloured dark green in the image. First, dihydroxyacetone phosphate (or glycerone phosphate) from glycolysis is used by the cytosolic enzyme glycerol-3-phosphate dehydrogenase [NAD(+)] to synthesize sn-glycerol 3-phosphate. Second, the mitochondrial outer membrane enzyme glycerol-3-phosphate acyltransferase esterifies an acyl-group to the sn-1 position of sn-glycerol 3-phosphate to form 1-acyl-sn-glycerol 3-phosphate (lysophosphatidic acid or LPA). The next three steps are localized to the endoplasmic reticulum membrane. The enzyme 1-acyl-sn-glycerol-3-phosphate acyltransferase converts LPA into phosphatidic acid (1,2-diacyl-sn-glycerol 3-phosphate) by esterifying an acyl-group to the sn-2 position of the glycerol backbone. Next, magnesium-dependent phosphatidate phosphatase catalyzes the conversion of phosphatidic acid into diacylglycerol. Last, the enzyme diacylglycerol O-acyltransferase synthesizes triacylglycerol from diacylglycerol and a fatty acyl-CoA.

Steps
1. NADH + Dihydroxyacetone phosphate + Hydrogen Ion => NAD + Glycerol 3-phosphate; catalyst: Glycerol-3-phosphate dehydrogenase [NAD(+)], cytoplasmic (GPD1)
2. Stearoyl-CoA + Glycerol 3-phosphate => Coenzyme A + LPA(18:0/0:0); catalyst: Glycerol-3-phosphate acyltransferase 1, mitochondrial (GPAM)
3. LPA(18:0/0:0) + Stearidonoyl-CoA => Coenzyme A + PA(18:0/18:4(6Z,9Z,12Z,15Z)); catalyst: 1-acyl-sn-glycerol-3-phosphate acyltransferase alpha (AGPAT1)
4. Water + PA(18:0/18:4(6Z,9Z,12Z,15Z)) => DG(18:0/18:4(6Z,9Z,12Z,15Z)/0:0) + Phosphate; catalyst: Phosphatidate phosphatase LPIN1 (LPIN1)
5. Tetracosanoyl-CoA + DG(18:0/18:4(6Z,9Z,12Z,15Z)/0:0) => Coenzyme A + TG(18:0/18:4(6Z,9Z,12Z,15Z)/24:0); catalyst: Diacylglycerol O-acyltransferase 1 (DGAT1)

Linked pathways
Glycolysis via Dihydroxyacetone phosphate

Proteins
Glycerol-3-phosphate acyltransferase 1, mitochondrial (GPAM, Q9HCL2); Glycerol-3-phosphate dehydrogenase [NAD(+)], cytoplasmic (GPD1, P21695); 1-acyl-sn-glycerol-3-phosphate acyltransferase alpha (AGPAT1, Q99943); Diacylglycerol O-acyltransferase 1 (DGAT1, O75907); Phosphatidate phosphatase LPIN1 (LPIN1, Q14693)

Metabolites
Coenzyme A; DG(18:0/18:4(6Z,9Z,12Z,15Z)/0:0); Dihydroxyacetone phosphate; Glycerol 3-phosphate; Hydrogen Ion; LPA(18:0/0:0); NAD; NADH; PA(18:0/18:4(6Z,9Z,12Z,15Z)); Phosphate; Stearidonoyl-CoA; Stearoyl-CoA; TG(18:0/18:4(6Z,9Z,12Z,15Z)/24:0); Tetracosanoyl-CoA; Water

References
PMID 18238778, PMID 21873652, PMID 16214399, PMID 8944226, PMID 24549054, PMID 7772607, PMID 14702039, PMID 17974005